filtered-Reactions.tbl (DriesClose/Validation-PaRMMoSaHN): guanosine deoxyribonucleotides de novo biosynthesis II
Organism: an organism or community that the file does not name
21 reactions and 5 genes.

1. ATP:2'-deoxy-5-hydroxymethylcytidine-5'-diphosphate phosphotransferase, EC 2.7.4.6
   ATP + 2'-Deoxy-5-hydroxymethylcytidine-5'-diphosphate <=> ADP + 2'-Deoxy-5-hydroxymethylcytidine-5'-triphosphate  (cytosol)
   Genes: NOEMGP_16245

2. ATP:UDP phosphotransferase, EC 2.7.4.6
   ATP + UDP <=> ADP + UTP  (cytosol)
   Genes: NOEMGP_16245

3. Anaerobic Uridine desoxribonucleotide-triphosphate reductase, EC 1.1.98.6
   H+ + UTP + Formate => CO2 + H2O + dUTP  (cytosol)
   Genes: NOEMGP_05340 or NOEMGP_05855

4. ATP:dUDP phosphotransferase, EC 2.7.4.6
   ATP + dUDP <=> ADP + dUTP  (cytosol)
   Genes: NOEMGP_16245

5. ATP:GDP phosphotransferase, EC 2.7.4.6
   ATP + GDP <=> ADP + GTP  (cytosol)
   Genes: NOEMGP_16245

6. ATP:nucleoside-diphosphate phosphotransferase, EC 2.7.4.6
   ATP + NDP <=> ADP + NTP  (cytosol)
   Genes: NOEMGP_16245

7. ATP:CDP phosphotransferase, EC 2.7.4.6
   ATP + CDP <=> ADP + CTP  (cytosol)
   Genes: NOEMGP_16245

8. Anaerobic Cytosine desoxribonucleotide-triphosphate reductase, EC 1.1.98.6
   H+ + Formate + CTP => CO2 + H2O + dCTP  (cytosol)
   Genes: NOEMGP_05340 or NOEMGP_05855

9. ATP:dCDP phosphotransferase, EC 2.7.4.6
   ATP + dCDP <=> ADP + dCTP  (cytosol)
   Genes: NOEMGP_16245

10. ATP:IDP phosphotransferase, EC 2.7.4.6
   ATP + IDP <=> ADP + ITP  (cytosol)
   Genes: NOEMGP_16245

11. ATP:dTDP phosphotransferase, EC 2.7.4.6
   ATP + dTDP <=> ADP + TTP  (cytosol)
   Genes: NOEMGP_16245

12. ATP:dIDP phosphotransferase, EC 2.7.4.6
   ATP + dIDP <=> ADP + dITP  (cytosol)
   Genes: NOEMGP_16245

13. Anaerobic Adenosine desoxribonucleotide-triphosphate reductase, EC 1.1.98.6
   H+ + ATP + Formate => CO2 + H2O + dATP  (cytosol)
   Genes: NOEMGP_05340 or NOEMGP_05855

14. ATP:dADP phosphotransferase, EC 2.7.4.6
   ATP + dADP <=> ADP + dATP  (cytosol)
   Genes: NOEMGP_16245

15. Anaerobic Guanine desoxribonucleotide-triphosphate reductase, EC 1.1.98.6
   H+ + Formate + GTP => CO2 + H2O + dGTP  (cytosol)
   Genes: NOEMGP_05340 or NOEMGP_05855

16. ATP:dGDP phosphotransferase, EC 2.7.4.6
   ATP + dGDP <=> ADP + dGTP  (cytosol)
   Genes: NOEMGP_16245

17. 2'-Deoxyadenosine 5'-diphosphate:oxidized-thioredoxin 2'-oxidoreductase, EC 1.17.4.1
   ADP + trdrd => H2O + dADP + trdox  (cytosol)
   Genes: NOEMGP_02155 and NOEMGP_02160

18. 2'-Deoxyribonucleoside diphosphate:oxidized-thioredoxin 2'-oxidoreductase, EC 1.17.4.1
   H2O + trdox + 2'-Deoxyribonucleoside diphosphate <=> trdrd + Ribonucleoside diphosphate  (cytosol)
   Genes: NOEMGP_02155 and NOEMGP_02160

19. 2'-Deoxyguanosine 5'-diphosphate:oxidized-thioredoxin 2'-oxidoreductase, EC 1.17.4.1
   GDP + trdrd => H2O + dGDP + trdox  (cytosol)
   Genes: NOEMGP_02155 and NOEMGP_02160

20. 2'-Deoxyuridine 5'-diphosphate:oxidized-thioredoxin 2'-oxidoreductase, EC 1.17.4.1
   UDP + trdrd => H2O + dUDP + trdox  (cytosol)
   Genes: NOEMGP_02155 and NOEMGP_02160

21. 2'-Deoxycytidine diphosphate:oxidized-thioredoxin 2'-oxidoreductase, EC 1.17.4.1
   CDP + trdrd => H2O + dCDP + trdox  (cytosol)
   Genes: NOEMGP_02155 and NOEMGP_02160